Bile acid recycling in Homo sapiens
Subsystem of blankName (saracardoso/Metabolic_Models), a genome-scale metabolic model of Homo sapiens. It holds 33 reactions and 16 genes.

- H2O + sulfoglycolithocholate -> glycolithocholate + H+ + sulfate in the cytosol. MAR01847 (EC 3.1.6.2), encoded by STS. PMID 1606923, 10049998. Closed in the default model.
- AMP + choloyl-CoA + PPi <-> ATP + cholate + CoA in the endoplasmic reticulum. MAR01848 (EC 6.2.1.7), encoded by SLC27A5 or SLC27A2. PMID 10749848, 10884298, 438652.
- cholate [extracellular] + GSH [cytosol] + HCO3- [cytosol] <-> cholate [cytosol] + GSH [extracellular] + HCO3- [extracellular]. MAR01875, encoded by SLC7A9 or SLCO1A2 or SLCO1B3. PMID 11076394, 11076396, 14579113.
- chenodiol [extracellular] + glutathionyl-leukotriene C4 [cytosol] + HCO3- [cytosol] <-> chenodiol [cytosol] + glutathionyl-leukotriene C4 [extracellular] + HCO3- [extracellular]. MAR01886, encoded by SLC7A9 or SLCO1A2 or SLCO1B3. PMID 11076394, 11076396, 14579113.
- ATP [cytosol] + chenodiol [cytosol] + H2O [cytosol] -> ADP [cytosol] + chenodiol [extracellular] + H+ [cytosol] + Pi [cytosol]. MAR01853, encoded by ABCC2 or ABCC1. PMID 14716480, 15209530, 15297262. Closed in the default model.
- chenodiol [extracellular] + 2 Na+ [extracellular] -> chenodiol [cytosol] + 2 Na+ [cytosol]. MAR01864, encoded by SLC10A1 or SLC10A2. PMID 11076396, 11819755, 17404808, 6384004. Closed in the default model.
- chenodiol [extracellular] + HCO3- [cytosol] + S-glutathionyl-2-4-dinitrobenzene [cytosol] -> chenodiol [cytosol] + HCO3- [extracellular] + S-glutathionyl-2-4-dinitrobenzene [extracellular]. MAR01887, encoded by SLC7A9 or SLCO1A2 or SLCO1B3. PMID 11076394, 11076396, 14579113. Closed in the default model.
- glutathionyl-leukotriene C4 [cytosol] + HCO3- [cytosol] + taurochenodeoxycholate [extracellular] <-> glutathionyl-leukotriene C4 [extracellular] + HCO3- [extracellular] + taurochenodeoxycholate [cytosol]. MAR01892, encoded by SLC7A9 or SLCO1A2 or SLCO1B3. PMID 11076394, 11076396, 14579113.
- ATP [cytosol] + H2O [cytosol] + taurochenodeoxycholate [cytosol] -> ADP [cytosol] + H+ [cytosol] + Pi [cytosol] + taurochenodeoxycholate [extracellular]. MAR01872, encoded by ABCB11 or ABCC1 or ABCC3 or ABCC4 or SLC51A or SLC51B. PMID 12663868, 17404808, 11076396. Closed in the default model.
- 2 Na+ [extracellular] + taurochenodeoxycholate [extracellular] -> 2 Na+ [cytosol] + taurochenodeoxycholate [cytosol]. MAR01866, encoded by SLC10A1 or SLC10A2. PMID 11076396, 11819755, 17404808, 6384004. Closed in the default model.
- GSH [cytosol] + HCO3- [cytosol] + taurochenodeoxycholate [extracellular] -> GSH [extracellular] + HCO3- [extracellular] + taurochenodeoxycholate [cytosol]. MAR01879, encoded by SLC7A9 or SLCO1A2 or SLCO1B3. PMID 11076394, 11076396, 14579113. Closed in the default model.
- HCO3- [cytosol] + S-glutathionyl-2-4-dinitrobenzene [cytosol] + taurochenodeoxycholate [extracellular] -> HCO3- [extracellular] + S-glutathionyl-2-4-dinitrobenzene [extracellular] + taurochenodeoxycholate [cytosol]. MAR01893, encoded by SLC7A9 or SLCO1A2 or SLCO1B3. PMID 11076394, 11076396, 14579113. Closed in the default model.
- HCO3- [cytosol] + S-glutathionyl-ethacrynic acid [cytosol] + taurochenodeoxycholate [extracellular] -> HCO3- [extracellular] + S-glutathionyl-ethacrynic acid [extracellular] + taurochenodeoxycholate [cytosol]. MAR01894, encoded by SLC7A9 or SLCO1A2 or SLCO1B3. PMID 11076394, 11076396, 14579113. Closed in the default model.
- chenodiol [extracellular] + HCO3- [cytosol] + S-glutathionyl-ethacrynic acid [cytosol] -> chenodiol [cytosol] + HCO3- [extracellular] + S-glutathionyl-ethacrynic acid [extracellular]. MAR01888, encoded by SLC7A9 or SLCO1A2 or SLCO1B3. PMID 11076394, 11076396, 14579113. Closed in the default model.
- cholate [extracellular] + glutathionyl-leukotriene C4 [cytosol] + HCO3- [cytosol] -> cholate [cytosol] + glutathionyl-leukotriene C4 [extracellular] + HCO3- [extracellular]. MAR01880, encoded by SLC7A9 or SLCO1A2 or SLCO1B3. PMID 11076394, 11076396, 14579113. Closed in the default model.
- cholate [extracellular] + HCO3- [cytosol] + S-glutathionyl-2-4-dinitrobenzene [cytosol] -> cholate [cytosol] + HCO3- [extracellular] + S-glutathionyl-2-4-dinitrobenzene [extracellular]. MAR01881, encoded by SLC7A9 or SLCO1A2 or SLCO1B3. PMID 11076394, 11076396, 14579113. Closed in the default model.
- cholate [extracellular] + HCO3- [cytosol] + S-glutathionyl-ethacrynic acid [cytosol] -> cholate [cytosol] + HCO3- [extracellular] + S-glutathionyl-ethacrynic acid [extracellular]. MAR01882, encoded by SLC7A9 or SLCO1A2 or SLCO1B3. PMID 11076394, 11076396, 14579113. Closed in the default model.
- ATP [cytosol] + bilirubin-bisglucuronoside [cytosol] + H2O [cytosol] -> ADP [cytosol] + bilirubin-bisglucuronoside [extracellular] + H+ [cytosol] + Pi [cytosol]. MAR01896, encoded by ABCC2 or ABCC1 or ABCC3. PMID 16983557, 16847695. Closed in the default model.
- glycocholate [extracellular] + Na+ [extracellular] -> glycocholate [cytosol] + Na+ [cytosol]. MAR01862, encoded by SLC10A1 or SLC10A2. PMID 15297262. Closed in the default model.
- ATP [cytosol] + glycocholate [cytosol] + H2O [cytosol] -> ADP [cytosol] + glycocholate [extracellular] + H+ [cytosol] + Pi [cytosol]. MAR01868, encoded by ABCB11 or ABCC3 or ABCC4 or SLC51A or SLC51B or ABCC11. PMID 12663868, 17404808, 11076396.
- glycocholate [extracellular] + 2 Na+ [extracellular] -> glycocholate [cytosol] + 2 Na+ [cytosol]. MAR01863, encoded by SLC10A1 or SLC10A2. PMID 11076396, 11819755, 17404808, 6384004. Closed in the default model.
- glycocholate [extracellular] + GSH [cytosol] + HCO3- [cytosol] -> glycocholate [cytosol] + GSH [extracellular] + HCO3- [extracellular]. MAR01876, encoded by SLC7A9 or SLCO1A2 or SLCO1B3. PMID 11076394, 11076396, 14579113. Closed in the default model.
- glutathionyl-leukotriene C4 [cytosol] + glycocholate [extracellular] + HCO3- [cytosol] -> glutathionyl-leukotriene C4 [extracellular] + glycocholate [cytosol] + HCO3- [extracellular]. MAR01883, encoded by SLC7A9 or SLCO1A2 or SLCO1B3. PMID 11076394, 11076396, 14579113. Closed in the default model.
- glycocholate [extracellular] + HCO3- [cytosol] + S-glutathionyl-2-4-dinitrobenzene [cytosol] -> glycocholate [cytosol] + HCO3- [extracellular] + S-glutathionyl-2-4-dinitrobenzene [extracellular]. MAR01884, encoded by SLC7A9 or SLCO1A2 or SLCO1B3. PMID 11076394, 11076396, 14579113. Closed in the default model.
- glycocholate [extracellular] + HCO3- [cytosol] + S-glutathionyl-ethacrynic acid [cytosol] -> glycocholate [cytosol] + HCO3- [extracellular] + S-glutathionyl-ethacrynic acid [extracellular]. MAR01885, encoded by SLC7A9 or SLCO1A2 or SLCO1B3. PMID 11076394, 11076396, 14579113. Closed in the default model.
- 2 Na+ [extracellular] + taurocholate [extracellular] -> 2 Na+ [cytosol] + taurocholate [cytosol]. MAR01865, encoded by SLC10A1 or SLC10A2. PMID 11076396, 11819755, 17404808, 6384004. Closed in the default model.
- ATP [cytosol] + H2O [cytosol] + taurocholate [cytosol] -> ADP [cytosol] + H+ [cytosol] + Pi [cytosol] + taurocholate [extracellular]. MAR01870, encoded by ABCB11 or ABCC3 or ABCC4 or SLC51A or SLC51B or ABCC11. PMID 12663868, 17404808, 11076396. Closed in the default model.
- GSH [cytosol] + HCO3- [cytosol] + taurocholate [extracellular] -> GSH [extracellular] + HCO3- [extracellular] + taurocholate [cytosol]. MAR01877, encoded by SLC7A9 or SLCO1A2 or SLCO1B3. PMID 11076394, 11076396, 14579113. Closed in the default model.
- glutathionyl-leukotriene C4 [cytosol] + HCO3- [cytosol] + taurocholate [extracellular] -> glutathionyl-leukotriene C4 [extracellular] + HCO3- [extracellular] + taurocholate [cytosol]. MAR01889, encoded by SLC7A9 or SLCO1A2 or SLCO1B3. PMID 11076394, 11076396, 14579113. Closed in the default model.
- HCO3- [cytosol] + S-glutathionyl-2-4-dinitrobenzene [cytosol] + taurocholate [extracellular] -> HCO3- [extracellular] + S-glutathionyl-2-4-dinitrobenzene [extracellular] + taurocholate [cytosol]. MAR01890, encoded by SLC7A9 or SLCO1A2 or SLCO1B3. PMID 11076394, 11076396, 14579113. Closed in the default model.
- HCO3- [cytosol] + S-glutathionyl-ethacrynic acid [cytosol] + taurocholate [extracellular] -> HCO3- [extracellular] + S-glutathionyl-ethacrynic acid [extracellular] + taurocholate [cytosol]. MAR01891, encoded by SLC7A9 or SLCO1A2 or SLCO1B3. PMID 11076394, 11076396, 14579113. Closed in the default model.
- glycochenodeoxycholate [extracellular] + 2 Na+ [extracellular] -> glycochenodeoxycholate [cytosol] + 2 Na+ [cytosol]. MAR01867, encoded by SLC10A1 or SLC10A2. PMID 11076396, 11819755, 17404808, 6384004. Closed in the default model.
- ATP [cytosol] + glycochenodeoxycholate [cytosol] + H2O [cytosol] -> ADP [cytosol] + glycochenodeoxycholate [extracellular] + H+ [cytosol] + Pi [cytosol]. MAR01874, encoded by ABCB11 or ABCC3 or ABCC4 or SLC51A or SLC51B. PMID 12663868, 17404808, 11076396. Closed in the default model.